Cardiolipin Biosynthesis CL(12:0/14:0/15:0/i-18:0) (SMP0264355)

Organism: Mus musculus
Category: Metabolite Pathway / Metabolic

Summary:
Cardiolipin (CL) is an important component of the inner mitochondrial membrane where it constitutes about 20% of the total lipid composition. It is essential for the optimal function of numerous enzymes that are involved in mitochondrial energy metabolism (Wikipedia). Cardiolipin biosynthesis occurs mainly in the mitochondria, but there also exists an alternative synthesis route for CDP-diacylglycerol that takes place in the endoplasmic reticulum. This second route may supplement this pathway. All membrane-localized enzymes are coloured dark green in the image. First, dihydroxyacetone phosphate (or glycerone phosphate) from glycolysis is used by the cytosolic enzyme glycerol-3-phosphate dehydrogenase [NAD(+)] to synthesize sn-glycerol 3-phosphate. Second, the mitochondrial outer membrane enzyme glycerol-3-phosphate acyltransferase esterifies an acyl-group to the sn-1 position of sn-glycerol 3-phosphate to form 1-acyl-sn-glycerol 3-phosphate (lysophosphatidic acid or LPA). Third, the enzyme 1-acyl-sn-glycerol-3-phosphate acyltransferase converts LPA into phosphatidic acid (PA or 1,2-diacyl-sn-glycerol 3-phosphate) by esterifying an acyl-group to the sn-2 position of the glycerol backbone. PA is then transferred to the inner mitochondrial membrane to continue cardiolipin synthesis. Fourth, magnesium-dependent phosphatidate cytidylyltransferase catalyzes the conversion of PA into CDP-diacylglycerol. Fifth, CDP-diacylglycerol--glycerol-3-phosphate 3-phosphatidyltransferase synthesizes phosphatidylglycerophosphate (PGP). Sixth, phosphatidylglycerophosphatase and protein-tyrosine phosphatase dephosphorylates PGP to form phosphatidylglycerol (PG). Last, cardiolipin synthase catalyzes the synthesis of cardiolipin by transferring a phosphatidyl group from a second CDP-diacylglycerol to PG. It requires a divalent metal cation cofactor.

References:
PMID 3027100, PMID 3755721, PMID 3015943, PMID 1721057, PMID 16682971, PMID 16141072